Helicobacter_pylori_26695_SEED_model (yw595/SEED): Methionine Biosynthesis
Organism: Helicobacter pylori 26695
8 reactions and 7 genes.

reaction | equation | compartment | EC | gene rule | PMID
L-Homoserine:NADP+ oxidoreductase | NADP + L-Homoserine <-> NADPH + H+ + L-Aspartate4-semialdehyde | cytosol | 1.1.1.3 | peg.813 | -
serine O-acetyltransferase | Acetyl-CoA + L-Serine -> CoA + O-Acetyl-L-serine | cytosol | 2.3.1.30 | peg.1198 | -
ATP:L-homoserine O-phosphotransferase | ATP + L-Homoserine <-> ADP + O-Phospho-L-homoserine | cytosol | 2.7.1.39 | peg.1037 | -
S-(5-deoxy-D-ribos-5-yl)-L-homocysteine homocysteine-lyase | S-Ribosylhomocysteine <-> Homocysteine + 4-5-dihydroxy-2-3-pentanedione | cytosol | 4.4.1.21 | peg.103 | -
L-Serine hydro-lyase (adding homocysteine) | L-Serine + Homocysteine <-> H2O + Cystathionine | cytosol | 4.2.1.22 | peg.105 | -
L-Cystathionine Lysteine-lyase (deaminating) | H2O + Cystathionine -> NH3 + L-Cysteine + 2-Oxobutyrate | cytosol | 4.4.1.1 | peg.104 | -
L-Cysteine L-homocysteine-lyase (deaminating) | H2O + L-Cysteine -> NH3 + Pyruvate + H2S | cytosol | 4.4.1.1 | peg.104 | -
ATP:L-methione S-adenosyltransferase | H2O + ATP + L-Methionine -> Phosphate + PPi + S-Adenosyl-L-methionine | cytosol | 2.5.1.6 | peg.194 | -